Cysteine Metabolism in Escherichia coli
Subsystem of Escherichia coli str. K-12 substr. MG1655 (cgj-tang/MAMBO_MCMC_run), a genome-scale metabolic model of Escherichia coli. It holds 7 reactions and 17 genes.
The model file names no subsystems; reactions are grouped by the subsystem or pathway that their identifiers have in BiGG, VMH, KEGG or MetaCyc, so a group may be only a fragment of its pathway.

1. alanyl aminopeptidase (cys-gly), EC 3.4.11.1
   L-cysteinylglycine + H2O => L-cysteine + Glycine  (cytosol)
   Genes: 0000000.0.peg.173 [g126] or 0000000.0.peg.239 [g127] or 0000000.0.peg.2483 [g128] or 0000000.0.peg.2623 [g129] or 0000000.0.peg.4390 [g130] or 0000000.0.peg.4472 [g131] or 0000000.0.peg.855 [g132] or 0000000.0.peg.855 [g132] or 0000000.0.peg.966 [g133]

2. Cysteine Desulfhydrase, EC 4.4.1.1
   L-cysteine + H2O => Hydrogen sulfide + Ammonium + pyruvate  (cytosol)
   Genes: 0000000.0.peg.3102 [g285]

3. cysteine synthase, EC 2.5.1.47
   O-Acetyl-L-serine + Hydrogen sulfide => acetate + L-cysteine + H+  (cytosol)
   Genes: 511145.12.peg.2508 [g286] or 511145.12.peg.2516 [g287]

4. sulfite reductase (NADPH2), EC 1.8.2.2
   3 H2O + Hydrogen sulfide + 3 NADP+ <=> 5 H+ + 3 NADPH + Sulfite  (cytosol)
   Genes: 0000000.0.peg.2861 [g1019] and 0000000.0.peg.2862 [g1020]

5. 3',5'-bisphosphate nucleotidase, EC 3.1.3.7
   H2O + adenosine 3',5'-bismonophosphate(4-) => AMP + phosphate  (cytosol)
   Genes: 0000000.0.peg.4346 [g229]

6. Sulfate adenyltransferase, EC 2.7.7.4
   ATP + GTP + H2O + sulfate => 5'-adenylyl sulfate(2-) + GDP + phosphate + Diphosphate  (cytosol)
   Genes: 511145.12.peg.2846 [g973] and 511145.12.peg.2847 [g974]

7. adenylyl-sulfate kinase, EC 2.7.1.25
   5'-adenylyl sulfate(2-) + ATP => ADP + H+ + (2R,3S,4R,5R)-5-(6-amino-9H-purin-9-yl)-4-hydroxy-2-({[(sulfonatooxy)phosphinato]oxy}methyl)oxolan-3-yl phosphate  (cytosol)
   Genes: 511145.12.peg.2845 [g108]

Genes: 511145.12.peg.2845, 0000000.0.peg.173, 0000000.0.peg.239, 0000000.0.peg.2483, 0000000.0.peg.2623, 0000000.0.peg.4390, 0000000.0.peg.4472, 0000000.0.peg.855, 0000000.0.peg.966, 0000000.0.peg.4346, 0000000.0.peg.3102, 511145.12.peg.2508, 511145.12.peg.2516, 511145.12.peg.2846, 511145.12.peg.2847, 0000000.0.peg.2861, 0000000.0.peg.2862